Fatty acid degradation in Erwinia pyrifoliae (strain Ep1/96)
Subsystem of Path2Models BMID000000140270, a genome-scale metabolic model of Erwinia pyrifoliae (strain Ep1/96). It holds 34 reactions and 11 genes.
The model assigns no subsystems; reactions are grouped by the KEGG pathway of their KEGG reaction, so a group may be only a fragment of its pathway. Arrows are two-way because the pipeline did not curate directions.

- H(+) + palmitoyl-CoA + FAD <=> H(+) + FADH2 + (E)-hexadec-2-enoyl-CoA in the intracellular. Palmitoyl-CoA:oxygen 2-oxidoreductase (EC 1.3.3.6, 1.3.8.7, 1.3.8.8, 1.3.8.9, 1.3.99.-, 1.3.99.13, 1.3.99.3), encoded by EpC_27260.
- H2O + (E)-hexadec-2-enoyl-CoA <=> (S)-3-hydroxypalmitoyl-CoA in the intracellular. (S)-3-Hydroxyhexadecanoyl-CoA hydro-lyase (EC 4.2.1.17, 4.2.1.74), encoded by EpC_02330 or EpC_12010.
- H(+) + NADH(2-) + 3-oxopalmitoyl-CoA(4-) <=> NAD(+) + (S)-3-hydroxypalmitoyl-CoA in the intracellular. (S)-3-Hydroxyhexadecanoyl-CoA:NAD+ oxidoreductase (EC 1.1.1.211, 1.1.1.35), encoded by EpC_02330 or EpC_12010.
- H(+) + NADH(2-) + acetoacetyl-CoA(4-) <=> (S)-3-hydroxybutanoyl-CoA(4-) + NAD(+) in the intracellular. (S)-3-Hydroxybutanoyl-CoA:NAD+ oxidoreductase (EC 1.1.1.157, 1.1.1.211, 1.1.1.35), encoded by EpC_02330 or EpC_12010.
- H2O + crotonoyl-CoA(4-) <=> (S)-3-hydroxybutanoyl-CoA(4-) in the intracellular. (S)-3-Hydroxybutanoyl-CoA hydro-lyase (EC 4.2.1.-, 4.2.1.116, 4.2.1.17, 4.2.1.55), encoded by EpC_02330 or EpC_12010.
- (R)-3-hydroxybutanoyl-CoA(4-) <=> (S)-3-hydroxybutanoyl-CoA(4-) in the intracellular. (S)-3-Hydroxybutanoyl-CoA 3-epimerase (EC 5.1.2.3), encoded by EpC_02330 or EpC_12010.
- H(+) + NADH(2-) + 3-oxohexanoyl-CoA <=> (S)-3-hydroxyhexanoyl-CoA + NAD(+) in the intracellular. (S)-hydroxyhexanoyl-CoA:NAD+ oxidoreductase (EC 1.1.1.211, 1.1.1.35), encoded by EpC_02330 or EpC_12010.
- H2O + trans-hex-2-enoyl-CoA <=> (S)-3-hydroxyhexanoyl-CoA in the intracellular. (S)-Hydroxyhexanoyl-CoA hydro-lyase (EC 4.2.1.-, 4.2.1.17, 4.2.1.74), encoded by EpC_02330 or EpC_12010.
- H(+) + NADH(2-) + 3-oxooctanoyl-CoA <=> (S)-3-hydroxyoctanoyl-CoA + NAD(+) in the intracellular. (S)-hydroxyoctanoyl-CoA:NAD+ oxidoreductase (EC 1.1.1.211, 1.1.1.35), encoded by EpC_02330 or EpC_12010.
- H2O + trans-oct-2-enoyl-CoA <=> (S)-3-hydroxyoctanoyl-CoA in the intracellular. (S)-Hydroxyoctanoyl-CoA hydro-lyase (EC 4.2.1.17, 4.2.1.74), encoded by EpC_02330 or EpC_12010.
- H(+) + NADH(2-) + 3-oxodecanoyl-CoA <=> (S)-3-hydroxydecanoyl-CoA + NAD(+) in the intracellular. (S)-hydroxydecanoyl-CoA:NAD+ oxidoreductase (EC 1.1.1.211, 1.1.1.35), encoded by EpC_02330 or EpC_12010.
- H2O + trans-dec-2-enoyl-CoA <=> (S)-3-hydroxydecanoyl-CoA in the intracellular. (S)-Hydroxydecanoyl-CoA hydro-lyase (EC 4.2.1.17, 4.2.1.74), encoded by EpC_02330 or EpC_12010.
- H(+) + NADH(2-) + 3-oxolauroyl-CoA <=> (S)-3-hydroxylauroyl-CoA + NAD(+) in the intracellular. (S)-3-hydroxydodecanoyl-CoA:NAD+ oxidoreductase (EC 1.1.1.211, 1.1.1.35), encoded by EpC_02330 or EpC_12010.
- H2O + trans-dodec-2-enoyl-CoA(4-) <=> (S)-3-hydroxylauroyl-CoA in the intracellular. (S)-3-Hydroxydodecanoyl-CoA hydro-lyase (EC 4.2.1.17, 4.2.1.74), encoded by EpC_02330 or EpC_12010.
- H(+) + NADH(2-) + aldehyde <=> NAD(+) + a primary alcohol in the intracellular. primary_alcohol:NAD+ oxidoreductase (EC 1.1.1.1, 1.1.1.71), encoded by EpC_13460 or EpC_25500.
- H(+) + NADH(2-) + 3-oxotetradecanoyl-CoA <=> (S)-3-hydroxytetradecanoyl-CoA + NAD(+) in the intracellular. (S)-3-Hydroxytetradecanoyl-CoA:NAD+ oxidoreductase (EC 1.1.1.211, 1.1.1.35), encoded by EpC_02330 or EpC_12010.
- H2O + trans-tetradec-2-enoyl-CoA <=> (S)-3-hydroxytetradecanoyl-CoA in the intracellular. (S)-3-Hydroxytetradecanoyl-CoA hydro-lyase (EC 4.2.1.17, 4.2.1.74), encoded by EpC_02330 or EpC_12010.
- H2O + aldehyde + NAD(+) <=> 2 H(+) + NADH(2-) + fatty acid anion in the intracellular. Aldehyde:NAD+ oxidoreductase (EC 1.2.1.3, 1.2.1.5), encoded by EpC_15180.
- H(+) + FADH2 + trans-dec-2-enoyl-CoA <=> H(+) + decanoyl-CoA + FAD in the intracellular. Decanoyl-CoA:(acceptor) 2,3-oxidoreductase (EC 1.3.3.6, 1.3.8.7, 1.3.8.8, 1.3.99.-, 1.3.99.13, 1.3.99.3), encoded by EpC_27260.
- CoA + 3-oxolauroyl-CoA <=> acetyl-CoA(4-) + decanoyl-CoA in the intracellular. Decanoyl-CoA:acetyl-CoA C-acyltransferase (EC 2.3.1.155, 2.3.1.16, 2.3.1.9), encoded by EpC_02320 or EpC_12000.
- CoA + 3-oxohexanoyl-CoA <=> acetyl-CoA(4-) + butanoyl-CoA in the intracellular. butanoyl-CoA:acetyl-CoA C-butanoyltransferase (EC 2.3.1.155, 2.3.1.16, 2.3.1.9), encoded by EpC_08010 or EpC_02320 or EpC_12000.
- CoA + 3-oxooctanoyl-CoA <=> acetyl-CoA(4-) + hexanoyl-CoA in the intracellular. Hexanoyl-CoA:acetyl-CoA C-acyltransferase (EC 2.3.1.155, 2.3.1.16, 2.3.1.9), encoded by EpC_02320 or EpC_12000.
- CoA + 3-oxodecanoyl-CoA <=> acetyl-CoA(4-) + octanoyl-CoA(4-) in the intracellular. Octanoyl-CoA:acetyl-CoA C-acyltransferase (EC 2.3.1.155, 2.3.1.16, 2.3.1.9), encoded by EpC_02320 or EpC_12000.
- CoA + 3-oxotetradecanoyl-CoA <=> acetyl-CoA(4-) + lauroyl-CoA(4-) in the intracellular. Lauroyl-CoA:acetyl-CoA C-acyltransferase (EC 2.3.1.155, 2.3.1.16, 2.3.1.9), encoded by EpC_02320 or EpC_12000.
- CoA + 3-oxopalmitoyl-CoA(4-) <=> acetyl-CoA(4-) + myristoyl-CoA(4-) in the intracellular. myristoyl-CoA:acetylCoA C-myristoyltransferase (EC 2.3.1.155, 2.3.1.16, 2.3.1.9), encoded by EpC_02320 or EpC_12000.
- CoA + acetoacetyl-CoA(4-) <=> 2 acetyl-CoA(4-) in the intracellular. Acetyl-CoA:acetyl-CoA C-acetyltransferase (EC 2.3.1.16, 2.3.1.9), encoded by EpC_08010.
- H(+) + myristoyl-CoA(4-) + FAD <=> H(+) + FADH2 + trans-tetradec-2-enoyl-CoA in the intracellular. Tetradecanoyl-CoA:(acceptor) 2,3-oxidoreductase (EC 1.3.3.6, 1.3.8.7, 1.3.8.8, 1.3.8.9, 1.3.99.-, 1.3.99.13, 1.3.99.3), encoded by EpC_27260.
- H(+) + lauroyl-CoA(4-) + FAD <=> H(+) + FADH2 + trans-dodec-2-enoyl-CoA(4-) in the intracellular. Lauroyl-CoA:(acceptor) 2,3-oxidoreductase (EC 1.3.3.6, 1.3.8.7, 1.3.8.8, 1.3.99.-, 1.3.99.13, 1.3.99.3), encoded by EpC_27260.
- H(+) + octanoyl-CoA(4-) + FAD <=> H(+) + FADH2 + trans-oct-2-enoyl-CoA in the intracellular. Octanoyl-CoA:oxygen 2-oxidoreductase (EC 1.3.3.6, 1.3.8.7, 1.3.8.8, 1.3.99.-, 1.3.99.13, 1.3.99.3), encoded by EpC_27260.
- H(+) + FADH2 + trans-hex-2-enoyl-CoA <=> H(+) + hexanoyl-CoA + FAD in the intracellular. Hexanoyl-CoA:(acceptor) 2,3-oxidoreductase (EC 1.3.3.6, 1.3.8.1, 1.3.8.7, 1.3.8.8, 1.3.99.-, 1.3.99.13, 1.3.99.2, 1.3.99.3), encoded by EpC_27260.
- H(+) + crotonoyl-CoA(4-) + FADH2 <=> H(+) + butanoyl-CoA + FAD in the intracellular. Butanoyl-CoA:oxygen 2-oxidoreductase (EC 1.3.3.6, 1.3.8.1, 1.3.8.7, 1.3.99.-, 1.3.99.2, 1.3.99.3), encoded by EpC_27260.
- ATP + oleate + holo-[acyl-carrier protein] <=> diphosphate(3-) + AMP + acyl-[acyl-carrier protein] in the intracellular. Long-chain-fatty-acid:[acyl-carrier-protein] ligase (AMP-forming) (EC 6.2.1.20), encoded by EpC_28820.
- diphosphate(3-) + AMP + palmitoyl-CoA <=> palmitate + CoA + ATP in the intracellular. Palmitate:CoA ligase (AMP-forming) (EC 6.2.1.12, 6.2.1.3), encoded by EpC_16110.
- trans,cis-Lauro-2,6-dienoyl-CoA <=> cis,cis-3,6-Dodecadienoyl-CoA in the intracellular. cis,cis-3,6-Dodecadienoyl-CoA delta3-cis-delta2-trans-isomerase (EC 5.3.3.8), encoded by EpC_02330 or EpC_12010.